One subsystem of Path2Models BMID000000140468, a genome-scale metabolic model of Shigella sonnei (strain Ss046): 25 reactions and 24 genes.
The model assigns no subsystems; reactions are grouped by the KEGG pathway of their KEGG reaction, so a group may be only a fragment of its pathway. Arrows are two-way because the pipeline did not curate directions.

1. 5,10-Methylenetetrahydrofolate:dUMP C-methyltransferase, EC 2.1.1.45
   (6R)-5,10-methylenetetrahydrofolate + dUMP <-> dTMP + dihydrofolate(2-)  (intracellular)
   Genes: SSON_2984 or MetaCyc_GJJF_2979_MONOMER
   KEGG R02101

2. 5,6,7,8-tetrahydrofolate:NAD+ oxidoreductase, EC 1.5.1.3
   H(+) + NADH(2-) + dihydrofolate(2-) <-> (6S)-5,6,7,8-tetrahydrofolate + NAD(+)  (intracellular)
   Genes: SSON_0056 or SSON_1554
   KEGG R00936

3. dihydrofolate:NAD+ oxidoreductase, EC 1.5.1.3
   H(+) + NADH(2-) + folate <-> dihydrofolate(2-) + NAD(+)  (intracellular)
   Genes: SSON_0056
   KEGG R02235

4. 5,6,7,8-tetrahydrofolate:NADP+ oxidoreductase, EC 1.5.1.3
   H(+) + dihydrofolate(2-) + NADPH <-> NADP(+) + (6S)-5,6,7,8-tetrahydrofolate  (intracellular)
   Genes: SSON_0056 or SSON_1554 or MetaCyc_GJJF_56_MONOMER
   KEGG R00939

5. dihydrofolate:NADP+ oxidoreductase, EC 1.5.1.3
   H(+) + NADPH + folate <-> dihydrofolate(2-) + NADP(+)  (intracellular)
   Genes: SSON_0056
   KEGG R02236

6. 5-methyltetrahydrofolate:NADP+ oxidoreductase, EC 1.5.1.20, 1.7.99.5
   H(+) + (6R)-5,10-methylenetetrahydrofolate + NADPH <-> 5-methyltetrahydrofolate(2-) + NADP(+)  (intracellular)
   Genes: SSON_4115
   KEGG R01224

7. 5-Methyltetrahydrofolate:L-homocysteine S-methyltransferase, EC 2.1.1.13, 2.1.1.14
   L-methionine zwitterion + (6S)-5,6,7,8-tetrahydrofolate <-> homocysteine zwitterion + 5-methyltetrahydrofolate(2-)  (intracellular)
   Genes: SSON_4190 or SSON_4003 or MetaCyc_GJJF_4185_MONOMER
   KEGG R00946

8. 5-methyltetrahydrofolate:NAD+ oxidoreductase, EC 1.5.1.20
   H(+) + NADH(2-) + (6R)-5,10-methylenetetrahydrofolate <-> 5-methyltetrahydrofolate(2-) + NAD(+)  (intracellular)
   Genes: SSON_4115 or MetaCyc_GJJF_4110_MONOMER
   KEGG R07168

9. 5-methyltetrahydrofolate:ferredoxin oxidoreductase, EC 1.5.7.1
   2 H(+) + 2 reduced ferredoxin + (6R)-5,10-methylenetetrahydrofolate <-> 2 oxidized ferredoxin + 5-methyltetrahydrofolate(2-)  (intracellular)
   Genes: SSON_4115
   KEGG R01217

10. Trimethylsulfonium:tetrahydrofolate N-methyltransferase, EC 2.1.1.19
   H(+) + 5-methyltetrahydrofolate(2-) + dimethyl sulfide <-> trimethylsulfonium + (6S)-5,6,7,8-tetrahydrofolate  (intracellular)
   KEGG R02573

11. 10-Formyltetrahydrofolate:5'-phosphoribosylglycinamide formyltransferase, EC 2.1.2.2
   H(+) + N(2)-formyl-N(1)-(5-phospho-D-ribosyl)glycinamide(2-) + (6S)-5,6,7,8-tetrahydrofolate <-> 10-formyltetrahydrofolate(2-) + N(1)-(5-phospho-D-ribosyl)glycinamide(1-)  (intracellular)
   Genes: SSON_1299 or SSON_2582 or SSON_4179 or MetaCyc_GJJF_2577_MONOMER
   KEGG R04325

12. 10-Formyltetrahydrofolate:5'-phosphoribosyl-5-amino-4-imidazolecarboxamide formyltransferase, EC 2.1.2.3
   10-formyltetrahydrofolate(2-) + 5-amino-1-(5-phospho-D-ribosyl)imidazole-4-carboxamide(2-) <-> 5-formamido-1-(5-phospho-D-ribosyl)imidazole-4-carboxamide(2-) + (6S)-5,6,7,8-tetrahydrofolate  (intracellular)
   Genes: SSON_4179 or SSON_1299 or SSON_2582 or MetaCyc_GJJF_4174_MONOMER
   KEGG R04560

13. 5,10-Methylenetetrahydrofolate:glycine hydroxymethyltransferase, EC 2.1.2.1
   (6R)-5,10-methylenetetrahydrofolate + H2O + glycine <-> L-serine + (6S)-5,6,7,8-tetrahydrofolate  (intracellular)
   Genes: SSON_2634 or SSON_3058 or MetaCyc_GJJF_853_MONOMER or MetaCyc_GJJF_2629_MONOMER
   KEGG R00945

14. S-aminomethyldihydrolipoylprotein:(6S)-tetrahydrofolate aminomethyltransferase (ammonia-forming), EC 2.1.2.10
   NH4(+) + dihydrolipoylprotein + (6R)-5,10-methylenetetrahydrofolate <-> (6S)-5,6,7,8-tetrahydrofolate + S(8)-aminomethyldihydrolipoylprotein  (intracellular)
   Genes: SSON_3058 or SSON_2634
   KEGG R04125

15. 10-Formyltetrahydrofolate amidohydrolase, EC 3.5.1.10
   H2O + 10-formyltetrahydrofolate(2-) <-> H(+) + formate + (6S)-5,6,7,8-tetrahydrofolate  (intracellular)
   Genes: SSON_1947 or MetaCyc_GJJF_1943_MONOMER
   KEGG R00944

16. Formate:tetrahydrofolate ligase (ADP-forming), EC 3.5.4.9, 6.3.4.3
   ATP + formate + (6S)-5,6,7,8-tetrahydrofolate <-> 10-formyltetrahydrofolate(2-) + ADP + phosphate  (intracellular)
   Genes: SSON_1299 or SSON_2582 or SSON_4179 or MetaCyc_GJJF_488_MONOMER
   KEGG R00943

17. 5,10-Methenyltetrahydrofolate 5-hydrolase (decyclizing), EC 3.5.4.9, 6.3.4.3
   H2O + (6R)-5,10-methenyltetrahydrofolate <-> H(+) + 10-formyltetrahydrofolate(2-)  (intracellular)
   Genes: SSON_0489 or MetaCyc_GJJF_488_MONOMER
   KEGG R01655

18. 10-Formyltetrahydrofolate:L-methionyl-tRNA N-formyltransferase, EC 2.1.2.9
   (6S)-5,6,7,8-tetrahydrofolate + N-formylmethionyl-tRNA(fMet) <-> 10-formyltetrahydrofolate(2-) + Met-tRNA(Met)  (intracellular)
   Genes: SSON_3428
   KEGG R03940

19. R04326, EC 2.1.2.2
   H2O + N(1)-(5-phospho-D-ribosyl)glycinamide(1-) + (6R)-5,10-methenyltetrahydrofolate <-> 2 H(+) + N(2)-formyl-N(1)-(5-phospho-D-ribosyl)glycinamide(2-) + (6S)-5,6,7,8-tetrahydrofolate  (intracellular)
   Genes: SSON_1299 or SSON_2582
   KEGG R04326

20. 5,6,7,8-tetrahydrofolate:NAD+ oxidoreductase, EC 1.5.1.3
   2 H(+) + 2 NADH(2-) + folate <-> (6S)-5,6,7,8-tetrahydrofolate + 2 NAD(+)  (intracellular)
   Genes: SSON_0056
   KEGG R00937

21. 5,10-methylenetetrahydrofolate:NAD+ oxidoreductase, EC 1.5.1.15, 1.5.1.5
   (6R)-5,10-methylenetetrahydrofolate + NAD(+) <-> NADH(2-) + (6R)-5,10-methenyltetrahydrofolate  (intracellular)
   Genes: SSON_0489 or MetaCyc_GJJF_488_MONOMER
   KEGG R01218

22. 5,10-methylenetetrahydrofolate:NADP+ oxidoreductase, EC 1.5.1.5
   (6R)-5,10-methylenetetrahydrofolate + NADP(+) <-> (6R)-5,10-methenyltetrahydrofolate + NADPH  (intracellular)
   Genes: SSON_0489 or MetaCyc_GJJF_488_MONOMER
   KEGG R01220

23. S-Aminomethyldihydrolipoylprotein:(6S)-tetrahydrofolate aminomethyltransferase (ammonia-forming), EC 2.1.2.10
   H2O + (6R)-5,10-methenyltetrahydrofolate <-> H(+) + 5-Formyltetrahydrofolate  (intracellular)
   Genes: SSON_3058
   KEGG R02300

24. 5,6,7,8-tetrahydrofolate:NADP+ oxidoreductase, EC 1.5.1.3
   2 H(+) + 2 NADPH + folate <-> 2 NADP(+) + (6S)-5,6,7,8-tetrahydrofolate  (intracellular)
   Genes: SSON_0056
   KEGG R00940

25. 5,10-Methylenetetrahydrofolate:D-alanine 2-hydroxymethyltransferase, EC 2.1.2.7
   D-alanine zwitterion + (6R)-5,10-methylenetetrahydrofolate + H2O <-> 2-methylserine zwitterion + (6S)-5,6,7,8-tetrahydrofolate  (intracellular)
   Genes: SSON_2634 or SSON_3058
   KEGG R01225

Genes: SSON_1299, SSON_2582, SSON_4179, MetaCyc_GJJF_2577_MONOMER, MetaCyc_GJJF_4174_MONOMER, SSON_2984, MetaCyc_GJJF_2979_MONOMER, SSON_2634, SSON_3058, MetaCyc_GJJF_853_MONOMER, MetaCyc_GJJF_2629_MONOMER, SSON_4190, SSON_4003, MetaCyc_GJJF_4185_MONOMER, SSON_1947, MetaCyc_GJJF_1943_MONOMER, SSON_0056, SSON_1554, MetaCyc_GJJF_56_MONOMER, SSON_4115, MetaCyc_GJJF_4110_MONOMER, SSON_0489, MetaCyc_GJJF_488_MONOMER, SSON_3428

Subsystem: One carbon pool by folate